# Cardiolipin Biosynthesis CL(14:1(11Z)/14:1(11Z)/18:0/24:1(11Z)) (PW009453)

Organism: Saccharomyces cerevisiae S288C
Source: YMDB

## Proteins
Probable 1-acyl-sn-glycerol-3-phosphate acyltransferase (SLC1, YDL052C, P33333); Glycerol-3-phosphate O-acyltransferase 1 (GPT1, YBL011W, P32784); Glycerol-3-phosphate O-acyltransferase 2 (GPT2, YKR067W, P36148); Lysophospholipid acyltransferase (ALE1, YOR175C, Q08548); CDP-diacylglycerol--glycerol-3-phosphate 3-phosphatidyltransferase (PGS1, YCL004W, P25578); Phosphatidate cytidylyltransferase (CDS1, YBR029C, P38221); Cardiolipin synthase (CRD1, YDL142C, Q07560); Lipase 5 (TGL5, YOR081C, Q12043); Lipase 4 (TGL4, YKR089C, P36165); Phosphatidylglycerophosphatase GEP4, mitochondrial (GEP4, YHR100C, P38812); Taz1p (N1NWI7); Cld1p (N1P9W4); Mitochondrial distribution and morphology protein 35 (MDM35, YKL053C-A, O60200); Mitochondrial distribution and morphology protein 10 (MDM10, YAL010C, P18409); Maintenance of mitochondrial morphology protein 1 (MMM1, YLL006W, P41800); Mitochondrial distribution and morphology protein 34 (MDM34, YGL219C, P53083); Phosphatidate cytidylyltransferase, mitochondrial (TAM41, YGR046W, P53230); Protein UPS1, mitochondrial (UPS1, YLR193C, Q05776); Lysophosphatidic acid:oleoyl-CoA acyltransferase 1 (LOA1, YPR139C, Q06508); Mitochondrial distribution and morphology protein 12 (MDM12, YOL009C, Q92328)

## Metabolites
Coenzyme A; Glycerol 3-phosphate; Pyrophosphate; LPA(16:0/0:0); Cytidine triphosphate; Palmityl-CoA; Dihydroxyacetone phosphate; Cytidine monophosphate; NADPH; NADP; hexadec-2-enoyl-CoA; palmitoyl-CoA; hydron; water; phosphate; PA(16:0/16:1(9Z)); CL(14:1(11Z)/14:1(11Z)/18:0/24:1(11Z)); 1-MLCL(0:0/16:0/16:0/16:0); 2-MLCL(16:0/16:0/16:0/0:0); CDP-DG(14:1(11Z)/14:1(11Z)); CDP-DG(18:0/24:1(11Z)); PA(14:1(11Z)/14:1(11Z)); PGP(16:0/16:0); PG(16:0/16:0); Glycerone phosphate

## Reactions of these enzymes among the pathway's metabolites
1. PA(14:1(11Z)/14:1(11Z)) + Hydrogen Ion + Cytidine triphosphate => Pyrophosphate + CDP-DG(14:1(11Z)/14:1(11Z)); enzyme: Phosphatidate cytidylyltransferase (CDS1), Phosphatidate cytidylyltransferase, mitochondrial (TAM41)
2. CDP-DG(14:1(11Z)/14:1(11Z)) + Glycerol 3-phosphate => PGP(16:0/16:0) + Hydrogen Ion + Cytidine monophosphate; enzyme: CDP-diacylglycerol--glycerol-3-phosphate 3-phosphatidyltransferase (PGS1)
3. PGP(16:0/16:0) + water => phosphate + PG(16:0/16:0); enzyme: Phosphatidylglycerophosphatase GEP4, mitochondrial (GEP4)
4. PG(16:0/16:0) + CDP-DG(18:0/24:1(11Z)) => Cytidine monophosphate + Hydrogen Ion + CL(14:1(11Z)/14:1(11Z)/18:0/24:1(11Z)); enzyme: Cardiolipin synthase (CRD1)
5. CL(14:1(11Z)/14:1(11Z)/18:0/24:1(11Z)) => 1-MLCL(0:0/16:0/16:0/16:0); enzyme: Cld1p (N1P9W4)
6. 2-MLCL(16:0/16:0/16:0/0:0) => CL(14:1(11Z)/14:1(11Z)/18:0/24:1(11Z)); enzyme: Taz1p (N1NWI7)